One subsystem of Path2Models BMID000000142452, a genome-scale metabolic model of Paenibacillus mucilaginosus K02: 4 reactions and 6 genes.
The model assigns no subsystems; reactions are grouped by the KEGG pathway of their KEGG reaction, so a group may be only a fragment of its pathway. Arrows are two-way because the pipeline did not curate directions.

1. dTDP-6-deoxy-L-talose:NADP+ 4-oxidoreductase, EC 1.1.1.133, 1.1.1.134
   H(+) + dTDP-4-dehydro-6-deoxy-L-mannose(2-) + NADPH <-> NADP(+) + dTDP-6-deoxy-beta-L-mannose  (intracellular)
   Genes: B2K_02875

2. dTDP-4-dehydro-6-deoxy-D-glucose 3,5-epimerase, EC 5.1.3.13
   dTDP-4-dehydro-6-deoxy-L-mannose(2-) <-> dTDP-4-dehydro-6-deoxy-alpha-D-glucose  (intracellular)
   Genes: B2K_02865 or B2K_31230

3. dTDPglucose 4,6-hydro-lyase, EC 4.2.1.46
   H2O + dTDP-4-dehydro-6-deoxy-alpha-D-glucose <-> dTDP-alpha-D-glucose  (intracellular)
   Genes: B2K_02870

4. dTTP:alpha-D-glucose-1-phosphate thymidylyltransferase, EC 2.7.7.24, 2.7.7.33
   H(+) + diphosphate(3-) + dTDP-alpha-D-glucose <-> H(+) + dTTP(3-) + alpha-D-glucose 1-phosphate(2-)  (intracellular)
   Genes: B2K_02860 or B2K_31245

Genes: B2K_02875, B2K_02865, B2K_31230, B2K_02870, B2K_02860, B2K_31245

Subsystem: Polyketide sugar unit biosynthesis